KBase model GCF_000190535.1: Valine, leucine and isoleucine biosynthesis
Organism: Odoribacter splanchnicus DSM 20712
8 reactions and 7 genes.
The model file names no subsystems; reactions are grouped by the subsystem or pathway that their identifiers have in BiGG, VMH, KEGG or MetaCyc, so a group may be only a fragment of its pathway.

1. acetyl-CoA:3-methyl-2-oxobutanoate C-acetyltransferase (thioester-hydrolysing, carboxymethyl-forming), EC 2.3.3.13, 4.1.3.12
   H2O + Acetyl-CoA + 3-Methyl-2-oxobutanoate → CoA + H+ + 2-Isopropylmalate  (cytosol)
   Genes: ODOSP_RS14590
   KEGG R01213

2. 2-Isopropylmalate hydro-lyase, EC 4.2.1.33
   2-Isopropylmalate ⇌ H2O + 2-Isopropylmaleate  (cytosol)
   Genes: ODOSP_RS14580 or (ODOSP_RS14585 and ODOSP_RS04590) or (ODOSP_RS14585 and ODOSP_RS14580 and ODOSP_RS04590)
   KEGG R03968

3. 3-Isopropylmalate hydro-lyase, EC 4.2.1.33
   3-Isopropylmalate ⇌ H2O + 2-Isopropylmaleate  (cytosol)
   Genes: ODOSP_RS14580 or (ODOSP_RS14585 and ODOSP_RS04590) or (ODOSP_RS14585 and ODOSP_RS14580 and ODOSP_RS04590)
   KEGG R04001

4. (S)-2-Aceto-2-hydroxybutanoate:NADP+ oxidoreductase (isomerizing), EC 1.1.1.86, 5.4.99.3
   2-Aceto-2-hydroxybutanoate ⇌ (R)-3-Hydroxy-3-methyl-2-oxopentanoate  (cytosol)
   Genes: ODOSP_RS14595
   KEGG R05069

5. (R)-2,3-Dihydroxy-3-methylpentanoate:NADP+ oxidoreductase (isomerizing), EC 1.1.1.86
   NADP + 2,3-Dihydroxy-3-methylvalerate ⇌ NADPH + H+ + (R)-3-Hydroxy-3-methyl-2-oxopentanoate  (cytosol)
   Genes: ODOSP_RS14595
   KEGG R05068

6. 3-Isopropylmalate:NAD+ oxidoreductase, EC 1.1.1.85
   NAD + 3-Isopropylmalate ⇌ NADH + H+ + 2-isopropyl-3-oxosuccinate  (cytosol)
   Genes: ODOSP_RS14575
   KEGG R04426

7. (R)-2,3-Dihydroxy-3-methylpentanoate hydro-lyase, EC 4.2.1.9
   2,3-Dihydroxy-3-methylvalerate → H2O + 3MOP  (cytosol)
   Genes: ODOSP_RS14610
   KEGG R05070

8. (R)-2,3-Dihydroxy-3-methylbutanoate:NADP+ oxidoreductase (isomerizing), EC 1.1.1.86
   NADP + 2,3-Dihydroxy-isovalerate ⇌ NADPH + H+ + 2-Oxo-3-hydroxyisovalerate  (cytosol)
   Genes: ODOSP_RS14595
   KEGG R04440

Genes: ODOSP_RS14590, ODOSP_RS14595, ODOSP_RS14580, ODOSP_RS14585, ODOSP_RS04590, ODOSP_RS14575, ODOSP_RS14610